A KEGG organism pathway
Organism: Paenibacillus sp. FSL R7-0331 (Prokaryotes > Bacteria > Bacilli > Paenibacillus)
The steps and any description are KEGG's general ones. This genome's genes are matched to them by orthology.

Reactions
* L-Asparagine => L-Aspartate. L-Asparagine + H2O <=> L-Aspartate + Ammonia (R00485, EC 3.5.1.1). Catalysed by L-asparaginase: R70331_19660.
* Dhurrin => (S)-4-Hydroxymandelonitrile. Dhurrin + H2O <=> (S)-4-Hydroxymandelonitrile + beta-D-Glucose (R10035, EC 3.2.1.21). Catalysed by beta-glucosidase: R70331_01010, R70331_07820, R70331_08335, R70331_08350, R70331_11695, R70331_13720, R70331_22970.
* Glycine <=> L-Serine. 5,10-Methylenetetrahydrofolate + Glycine + H2O <=> Tetrahydrofolate + L-Serine (R00945, EC 2.1.2.1). Catalysed by glycine hydroxymethyltransferase: R70331_29395.
* Prunasin => Mandelonitrile. Prunasin + H2O <=> Mandelonitrile + D-Glucose (R02558, EC 3.2.1.21). Catalysed by beta-glucosidase: R70331_01010, R70331_07820, R70331_08335, R70331_08350, R70331_11695, R70331_13720, R70331_22970.
* Amygdalin => Prunasin. Prunasin + D-Glucose <=> Amygdalin + H2O (R02985, EC 3.2.1.21). Catalysed by beta-glucosidase: R70331_01010, R70331_07820, R70331_08335, R70331_08350, R70331_11695, R70331_13720, R70331_22970.
* Lotaustralin => (2R)-2-Hydroxy-2-methylbutanenitrile. Lotaustralin + H2O <=> (2R)-2-Hydroxy-2-methylbutanenitrile + beta-D-Glucose (R10039, EC 3.2.1.21). Catalysed by beta-glucosidase: R70331_01010, R70331_07820, R70331_08335, R70331_08350, R70331_11695, R70331_13720, R70331_22970.
* Linamarin => Acetone cyanohydrin. Linamarin + H2O <=> Acetone cyanohydrin + beta-D-Glucose (R10040, EC 3.2.1.21). Catalysed by beta-glucosidase: R70331_01010, R70331_07820, R70331_08335, R70331_08350, R70331_11695, R70331_13720, R70331_22970.

This pathway is Cyanoamino acid metabolism - Paenibacillus sp. FSL R7-0331.
KEGG pathway paee00460
Class: Metabolism > Metabolism of other amino acids
